Methane metabolism in Gardnerella vaginalis
Subsystem of 2702.526 (emmamglass/bacterialvaginosis_interactions), a genome-scale metabolic model of Gardnerella vaginalis. It holds 3 reactions and 3 genes.
The model file names no subsystems; reactions are grouped by the subsystem or pathway that their identifiers have in BiGG, VMH, KEGG or MetaCyc, so a group may be only a fragment of its pathway.
Gene identifiers with a prefix, such as emt:CPZ25_004365, appear to be sequence matches in KEGG and can belong to other species.

- H4MPT + L-Serine <-> 5,10-Methylenetetrahydromethanopterin + H2O + Glycine in the cytosol. 5,10-methylenetetrahydromethanopterin:glycine hydroxymethyltransferase (EC 2.1.2.-, 2.1.2.1), encoded by emt:CPZ25_004365.
- Glycerone-phosphate + Glyceraldehyde3-phosphate <-> D-fructose-1,6-bisphosphate in the cytosol. Fructose-Bisphosphate Aldolase, Putative (EC 4.1.2.13), encoded by gva:HMPREF0424_0114.
- CO2 + 3 H+ + Reducedferredoxin <-> CO + H2O + Oxidizedferredoxin in the cytosol. carbon-monoxide,water:ferredoxin oxidoreductase (EC 1.2.7.4), encoded by cthm:CFE_0172.